filtered-Reactions.tbl (DriesClose/Validation-PaRMMoSaHN): Exchange and demand reactions
Organism: an organism or community that the file does not name
163 reactions.

Boundary reactions, extracellular space, leaves the system: H2O; Taurocholate; Taurine; Cholate; Glycochenodeoxycholate; Glycine; Chenodiol; Taurochenodeoxycholate; Glycocholate; Phosphate; L-Glutamate; D-Glucose; Heme; Mn2+; Zn2+; L-Lysine; L-Aspartate; Sulfate; L-Arginine; L-Glutamine; Ornithine; Urea; Choline; D-Ribose; L-Leucine; Galactose; Putrescine; L-Histidine; L-Proline; Co2+; Xylose; L-Valine; L-Threonine; Maltose; Nitrate; L-Arabinose; Ni2+; Spermidine; H2S2O3; Thiamin; L-Isoleucine; BET; fe3; H+; Uracil; Cytidine; XAN; Guanosine; L-Malate; Na+; Citrate; L-Alanine; L-Methionine; BIOT; L-Cysteine; L-Tyrosine; Inosine; Adenosine; NH3; Pyruvate; Neu5Ac; Acetate; L-Asparagine; Ca2+; Cd2+; CELB; Cu2+; Fe2+; Formate; D-Fructose; Fumarate; GABA; GLUM; gamma-butyrobetaine; GLCN; L-Inositol; K+; LACT; L-Lactate; Melibiose; D-Mannitol; Molybdate; Nitrite; Propionate; PPi; Puromycin; Melitose; L-Rhamnose; Succinate; L-Tryptophan; Xanthosine; 2-keto-3-deoxygluconate; Butyrate; L-Fucose; Cl-; Carnitine; Cyanate; Deoxyguanosine; D-Lactate; D-Galactonate; Hg2+; Maltotetraose; Mg; Pb; D-Arabinose; CoA; Maltoheptaose; TRHL; L-Serine; Maltodextrin; Benzoate; 4-Hydroxybenzoate; Itaconate; mql7; Menaquinone 7; methymenaquinol 7; methylmenaquinone 7; D-Mannose; Stachyose; Oxalate; Deoxycholate; Folate; Maltotridecaose-e0; Maltooctaose-e0; Maltohexaose-e0; Maltoundecaose-e0; 6-deoxy-6-sulfo-D-glucopyranose; (S)-2,3-Dihydroxypropane-1-sulfonate-e0; Cellotetraose; Cellulose-e0; Xylan-b-1-4-e0; Glycogen; Amylotriose; CO2; O2; 5-Methylthio-D-ribose; (R)-1,2-Propanediol; 1,2-Propanediol; Acetaldehyde; HCN; DMSO; Methyl sulfide; Ethanol; Formaldehyde; D-Glyceraldehyde; H2O2; H2S; H2; indol; Nitrous oxide.
Boundary reactions, extracellular space, leaves the system: NO; Propanal; (CH3)3NO; MTTL; Methane; CO; Methanol; N2; hn; n-Butanol; Acetone; 1,3-Propanediol.
Boundary reactions, cytosol, leaves the system: p-Cresol.